Pathway: Flagellar assembly - Bartonella sp. JB15
KEGG pathway bart02040
Organism: Bartonella sp. JB15 (Prokaryotes > Bacteria > Alphaproteobacteria > Bartonella)
The steps and any description are KEGG's general ones. This genome's genes are matched to them by orthology.
Class: Cellular Processes > Cell motility

Genes
  BJB15x_003160: flagellar hook-basal body complex protein FliE [K02408]
  BJB15x_003280: flagellar M-ring protein FliF [K02409]
  BJB15x_003060: flagellar motor switch protein FliG [K02410]
  BJB15x_003130: flagellum-specific ATP synthase [K02412; EC 7.4.2.8]
  BJB15x_003220: flagellar FliL protein [K02415]
  BJB15x_003090: flagellar motor switch protein FliM [K02416]
  BJB15x_003070: flagellar motor switch protein FliN/FliY [K02417]
  BJB15x_003230: flagellar biosynthetic protein FliP [K02419]
  BJB15x_003420: flagellar biosynthetic protein FliQ [K02420]
  BJB15x_002990: flagellar biosynthetic protein FliR [K02421]
  BJB15x_002980: flagellar biosynthesis protein FlhA [K02400]
  BJB15x_003050: flagellar biosynthetic protein FlhB [K02401]
  BJB15x_003180: flagella basal body P-ring formation protein FlgA [K02386]
  BJB15x_003140: flagellar basal-body rod protein FlgB [K02387]
  BJB15x_003150: flagellar basal-body rod protein FlgC [K02388]
  BJB15x_003410: flagellar basal-body rod modification protein FlgD [K02389]
  BJB15x_003360: flagellar hook protein FlgE [K02390]
  BJB15x_003120: flagellar basal-body rod protein FlgF [K02391]
  BJB15x_003170: flagellar basal-body rod protein FlgG [K02392]
  BJB15x_003210: flagellar L-ring protein precursor FlgH [K02393]
  BJB15x_003190: flagellar P-ring protein precursor FlgI [K02394]
  BJB15x_003010: Rod binding protein domain-containing protein [K02395]
  BJB15x_003370: flagellar hook-associated protein 1 FlgK [K02396]
  BJB15x_003380: flagellar hook-associated protein 3 FlgL [K02397]
  BJB15x_001400: flagellin [K02406]
  BJB15x_003100: chemotaxis protein MotA [K02556]
  BJB15x_003300: chemotaxis protein MotB [K02557]
  BJB15x_003310: chemotaxis protein MotC [K10564]
  BJB15x_003320: hook-length control protein FliK [K10565]
  BJB15x_002130: RNA polymerase, sigma 70 subunit, RpoD [K03086]
